Organism: Bos taurus
Category: Metabolite Pathway / Metabolic
Propagated by homology from SMP0035682

## Summary
A triglyceride (TG, triacylglycerol, TAG, or triacylglyceride) is an ester derived from glycerol and three fatty acids. Triglycerides are the main constituents of body fat in humans and other animals, as well as vegetable fat. They are also present in the blood to enable the bidirectional transference of adipose fat and blood glucose from the liver, and are a major component of human skin oils (Wikipedia). De novo biosynthesis of triglycerides is also known as the phosphatidic acid pathway, and it is mainly associated with the liver and adipose tissue. All membrane-localized enzymes are coloured dark green in the image. First, dihydroxyacetone phosphate (or glycerone phosphate) from glycolysis is used by the cytosolic enzyme glycerol-3-phosphate dehydrogenase [NAD(+)] to synthesize sn-glycerol 3-phosphate. Second, the mitochondrial outer membrane enzyme glycerol-3-phosphate acyltransferase esterifies an acyl-group to the sn-1 position of sn-glycerol 3-phosphate to form 1-acyl-sn-glycerol 3-phosphate (lysophosphatidic acid or LPA). The next three steps are localized to the endoplasmic reticulum membrane. The enzyme 1-acyl-sn-glycerol-3-phosphate acyltransferase converts LPA into phosphatidic acid (1,2-diacyl-sn-glycerol 3-phosphate) by esterifying an acyl-group to the sn-2 position of the glycerol backbone. Next, magnesium-dependent phosphatidate phosphatase catalyzes the conversion of phosphatidic acid into diacylglycerol. Last, the enzyme diacylglycerol O-acyltransferase synthesizes triacylglycerol from diacylglycerol and a fatty acyl-CoA.

## Proteins
Glycerol-3-phosphate dehydrogenase [NAD(+)], cytoplasmic (GPD1, Q5EA88); Dihydroxyacetone phosphate acyltransferase (GNPAT, A4IF87); Lipin 1 (LPIN1, E1BPE8); Diacylglycerol O-acyltransferase 1 (DGAT1, Q8MK44); 1-acyl-sn-glycerol-3-phosphate acyltransferase alpha (AGPAT1, Q95JH2)

## Metabolites
Coenzyme A; DG(21:0/i-12:0/0:0); Dihydroxyacetone phosphate; Glycerol 3-phosphate; Heneicosanoyl-CoA; Hydrogen Ion; Isododecanoyl-CoA; Isotetradecanoyl-CoA; LPA(21:0/0:0); NAD; NADH; PA(21:0/i-12:0); Phosphate; TG(21:0/i-12:0/i-14:0); Water

## Steps
1. NADH + Dihydroxyacetone phosphate + Hydrogen Ion => NAD + Glycerol 3-phosphate; catalysed by Glycerol-3-phosphate dehydrogenase [NAD(+)], cytoplasmic (GPD1)
2. Heneicosanoyl-CoA + Glycerol 3-phosphate => Coenzyme A + LPA(21:0/0:0); catalysed by Dihydroxyacetone phosphate acyltransferase (GNPAT)
3. Transport: LPA(21:0/0:0) [Mitochondrial Outer Membrane] => LPA(21:0/0:0) [Endoplasmic Reticulum Membrane]
4. LPA(21:0/0:0) + Isododecanoyl-CoA => Coenzyme A + PA(21:0/i-12:0); catalysed by 1-acyl-sn-glycerol-3-phosphate acyltransferase alpha (AGPAT1)
5. PA(21:0/i-12:0) + Water => Phosphate + DG(21:0/i-12:0/0:0); catalysed by Lipin 1 (LPIN1)
6. Isotetradecanoyl-CoA + DG(21:0/i-12:0/0:0) => Coenzyme A + TG(21:0/i-12:0/i-14:0); catalysed by Diacylglycerol O-acyltransferase 1 (DGAT1)

## Linked pathways
Glycolysis via Dihydroxyacetone phosphate

## References
PMID 8944226, PMID 16305752, PMID 11860120, PMID 19393038, PMID 11827942, PMID 12077321

Pathway: De Novo Triacylglycerol Biosynthesis TG(21:0/i-12:0/i-14:0) (SMP0109684, PW110727)